One subsystem of Generic genome-scale metabolic model of Homo sapiens (QuantitativeBiology/ai-hackathon-humangem), a genome-scale metabolic model of Homo sapiens: 10 reactions and 4 genes.

reaction | equation | compartment | EC | gene rule | PMID
superoxide:superoxide oxidoreductase | 2 H+ + 2 O2- => H2O2 + O2 | cytosol | 1.15.1.1 | SOD3 or SOD2 or SOD1 | 17603022, 6240978, 7876265
hydrogen-peroxide:hydrogen-peroxide oxidoreductase | 2 H2O2 => 2 H2O + O2 | cytosol | 1.11.1.6 | CAT | 12054464, 1657986
hydrogen-peroxide:hydrogen-peroxide oxidoreductase | 2 H2O2 => 2 H2O + O2 | mitochondria | 1.11.1.6 | CAT | 12054464, 1657986
bilirubin-glucuronoside:bilirubin-glucuronoside D-glucuronosyltransferase | bilirubin + bilirubin-bisglucuronoside => 2 bilirubin-monoglucuronoside | endoplasmic reticulum | - | - | -
hydroxide to hydroxyl radical conversion | hydroxide <=> hydroxyl radical | cytosol | - | - | -
superoxide:superoxide oxidoreductase | 2 H+ + 2 O2- => H2O2 + O2 | extracellular | 1.15.1.1 | SOD3 | - Closed in the default model.
superoxide:superoxide oxidoreductase | 2 H+ + 2 O2- => H2O2 + O2 | mitochondria | 1.15.1.1 | SOD2 | -
superoxide:superoxide oxidoreductase | 2 H+ + 2 O2- => H2O2 + O2 | nucleus | 1.15.1.1 | SOD1 | -
superoxide:superoxide oxidoreductase | 2 H+ + 2 O2- => H2O2 + O2 | peroxisome | 1.15.1.1 | SOD1 | -
Catalase | 2 H2O2 => 2 H2O + O2 | endoplasmic reticulum | - | - | -

Genes: SOD3, SOD2, SOD1, CAT

Subsystem: ROS detoxification